A KEGG organism pathway
Organism: Brucella abortus NCTC 10505 (Prokaryotes > Bacteria > Alphaproteobacteria > Brucella)
Derived from the reference map by orthology, which does not show that the pathway is active here.

Genes
  DO78_3171: flagellar hook-basal body complex FliE family protein [K02408]
  fliF (DO78_2967): flagellar M-ring protein FliF [K02409]
  fliI (DO78_3152): flagellar protein export ATPase FliI [K02412; EC 7.4.2.8]
  DO78_3177: flagellar basal body-associated FliL family protein [K02415]
  DO78_3148: putative surface presentation of antigens (SPOA) protein [K02416]
  fliN (DO78_3144): flagellar motor switch protein FliN [K02417]
  fliP (DO78_3178): flagellar biosynthetic protein FliP [K02419]
  fliQ (DO78_2954): flagellar biosynthetic protein FliQ [K02420]
  fliR (DO78_2951): flagellar biosynthetic protein FliR [K02421]
  flhA (DO78_2952): flagellar biosynthesis protein FlhA [K02400]
  DO78_3141: flhB HrpN YscU SpaS family protein [K02401]
  flgA (DO78_3173): flagella basal body P-ring formation protein FlgA [K02386]
  flgB (DO78_3169): flagellar basal-body rod protein FlgB [K02387]
  flgC (DO78_3170): flagellar basal-body rod protein FlgC [K02388]
  DO78_2955: hypothetical protein [K02389]
  flgE (DO78_2960): flagellar hook protein flgE [K02390]
  flgF (DO78_3151): flagellar basal-body rod protein FlgF [K02391]
  flgG (DO78_3172): flagellar basal-body rod protein FlgG [K02392]
  DO78_3176: flagellar L-ring family protein [K02393]
  DO78_3174: flagellar P-ring family protein [K02394]
  DO78_2949: rod binding family protein [K02395]
  flgK (DO78_2959): flagellar hook-associated protein FlgK [K02396]
  DO78_2958: hypothetical protein [K02397]
  fliC (DO78_2968): flagellin [K02406]
  motA (DO78_3149): flagellar motor stator protein MotA [K02556]
  DO78_1581: ompA family protein [K02557]
  DO78_2965: membrane MotB of proton-channel complex MotA/MotB family protein [K02557]
  DO78_2964: putative chemotaxis protein [K10564]
  DO78_2963: flagellar hook-length control FliK family protein [K10565]
  DO78_2519: bacterial extracellular solute-binding s, 3 family protein [K02424]
  rpoD (DO78_1365): RNA polymerase sigma factor RpoD [K03086]
  rpoN (DO78_87): RNA polymerase sigma-54 factor [K03092]

Name of this pathway: Flagellar assembly - Brucella abortus NCTC 10505
KEGG pathway babc02040
Class: Cellular Processes > Cell motility

Related pathways
  Bacterial chemotaxis; Bacterial secretion system
